Pathway: Atrazine degradation - Rhodococcus sp. NJ-530
KEGG pathway rhon00791
Organism: Rhodococcus sp. NJ-530 (Prokaryotes > Bacteria > Actinomycetota > Rhodococcus)
The steps and any description are KEGG's general ones. This genome's genes are matched to them by orthology.
Only part of this genome's gene assignments is listed here.
Class: Metabolism > Xenobiotics biodegradation and metabolism

[Reactions]
* Urea-1-carboxylate => CO2. Urea-1-carboxylate + H2O <=> 2 CO2 + 2 Ammonia (R00005, EC 3.5.1.54). Catalysed by allophanate hydrolase: atzF (EHW12_07610).
